One subsystem of filtered-Reactions.tbl (DriesClose/Validation-PaRMMoSaHN), a genome-scale metabolic model of an organism or community that the file does not name: 3 reactions and 4 genes.

1. NADPH:oxidized-thioredoxin oxidoreductase, EC 1.8.1.9, 1.6.4.5
   H+ + NADPH + trdox → NADP + trdrd  (cytosol)
   Genes: HFBJIN_00780 or HFBJIN_11105 or HFBJIN_13820 or HFBJIN_17295
   KEGG R02016; MetaNetX MNXR104766

2. L-cysteine,glutathione:NADP+ oxidoreductase (disulfide-forming), EC 1.8.1.9, 1.6.4.5
   NADPH + S-Glutathionyl-L-cysteine → NADP + L-Cysteine + GSH  (cytosol)
   Genes: HFBJIN_00780 or HFBJIN_11105 or HFBJIN_13820 or HFBJIN_17295
   KEGG R00900; MetaNetX MNXR106738

3. methaneselenol:NADP+ oxidoreductase, EC 1.8.1.9, 1.6.4.5
   2 H+ + 2 NADPH + Methylselenic acid → 2 H2O + 2 NADP + Methaneselenol  (cytosol)
   Genes: HFBJIN_00780 or HFBJIN_11105 or HFBJIN_13820 or HFBJIN_17295

Genes: HFBJIN_00780, HFBJIN_11105, HFBJIN_13820, HFBJIN_17295

Subsystem: thioredoxin pathway